Transport, Outer Membrane Porin in an organism or community that the file does not name
Subsystem of TEST_PS_utrecht_gapfilled_RCH2-galactose (NJPBioInfoProjects/bf768_final_project_psimiae_database), a genome-scale metabolic model of an organism or community that the file does not name. It holds 4 reactions and 5 genes.
The model file names no subsystems; reactions are grouped by the subsystem or pathway that their identifiers have in BiGG, VMH, KEGG or MetaCyc, so a group may be only a fragment of its pathway.

1. chloride (Cl-1) transport via diffusion (extracellular to periplasm)
   Cl- [cytosol] <=> Cl- [extracellular space]
   Genes: PS417_12865 or PS417_12865

2. magnesium transport in/out via permease (no H+), EC 1.A.35.-.-
   Mg [cytosol] <=> Mg [extracellular space]
   Genes: PS417_12650 and PS417_21205 and PS417_24640 and PS417_21630

3. Nicotinate transport (Plasma membrane)
   Niacin [extracellular space] <=> Niacin [cytosol]

4. D-fructose transport via diffusion (extracellular to periplasm)
   D-Fructose [extracellular space] => D-Fructose [cytosol]

Genes: PS417_12865, PS417_12650, PS417_21205, PS417_24640, PS417_21630